Lactobacillus parabuchneri strain FAM23164 (Tjmoutinho/Lactobacillus): Propanoate metabolism
Organism: Lentilactobacillus parabuchneri
7 reactions and 9 genes.
The model file names no subsystems; reactions are grouped by the subsystem or pathway that their identifiers have in BiGG, VMH, KEGG or MetaCyc, so a group may be only a fragment of its pathway.

1. (S)-2-Methyl-3-oxopropanoyl-CoA:pyruvate carboxyltransferase, EC 2.1.3.1
   Pyruvate + D-methylmalonyl-CoA ⇌ Oxaloacetate + Propionyl-CoA  (cytosol)
   Genes: 152331_._30_._peg_._675

2. Malonyl-CoA:pyruvate carboxytransferase, EC 2.1.3.1
   Pyruvate + Malonyl-CoA ⇌ Acetyl-CoA + Oxaloacetate  (cytosol)
   Genes: 152331_._30_._peg_._675

3. propanoyl-CoA:phosphate propanoyltransferase, EC 2.3.1.-, 2.3.1.222, 2.3.1.8
   Phosphate + Propionyl-CoA ⇌ CoA + Propionyl phosphate  (cytosol)
   Genes: 152331_._30_._peg_._1989

4. ATP:propanoate phosphotransferase, EC 2.7.2.1, 2.7.2.15
   ATP + Propionate ⇌ ADP + Propionyl phosphate  (cytosol)
   Genes: 152331_._30_._peg_._1263 or 152331_._30_._peg_._2514

5. 3-oxopropanoate:NADP+ oxidoreductase (CoA-malonylating), EC 1.2.1.-, 1.2.1.18, 1.2.1.75
   NADP + CoA + 3-Oxopropanoate ⇌ NADPH + H+ + Malonyl-CoA  (cytosol)
   Genes: 152331_._30_._peg_._1388

6. Propane-1,3-diol:NAD+ 1-oxidoreductase, EC 1.1.1.1, 1.1.1.202
   NADH + H+ + Propanal ⇌ NAD + Optal  (cytosol)
   Genes: 152331_._30_._peg_._277

7. 2-Hydroxybutyrate:NAD+ oxidoreductase, EC 1.1.1.27
   NAD + 2-Hydroxybutyrate ⇌ NADH + H+ + 2-Oxobutyrate  (cytosol)
   Genes: 152331_._30_._peg_._1796 or 152331_._30_._peg_._663 or 152331_._30_._peg_._666